One subsystem of GFM_TBepimetabat4208_SEED_model (celawson87/reverseEcology), a genome-scale metabolic model of an organism or community that the file does not name: 8 reactions and 3 genes.
The model file names no subsystems; reactions are grouped by the subsystem or pathway that their identifiers have in BiGG, VMH, KEGG or MetaCyc, so a group may be only a fragment of its pathway.

1. (S)-3-Hydroxyisobutyryl-CoA hydro-lyase, EC 4.2.1.17
   Methacrylyl-CoA + H2O <-> (S)-3-Hydroxyisobutyryl-CoA  (cytosol_0)
   Genes: kb|g.236069.CDS.693

2. L-Leucine:2-oxoglutarate aminotransferase, EC 2.6.1.6
   2-Oxoglutarate + L-Leucine <-> 4MOP + L-Glutamate  (cytosol_0)
   Genes: kb|g.236069.CDS.298

3. L-Isoleucine:2-oxoglutarate aminotransferase, EC 2.6.1.42
   2-Oxoglutarate + L-Isoleucine <-> 3MOP + L-Glutamate  (cytosol_0)
   Genes: kb|g.236069.CDS.298

4. L-Valine:2-oxoglutarate aminotransferase, EC 2.6.1.6
   2-Oxoglutarate + L-Valine <-> 3-Methyl-2-oxobutanoate + L-Glutamate  (cytosol_0)
   Genes: kb|g.236069.CDS.298

5. 3-methylbutanoyl-CoA:enzyme N6-(dihydrolipoyl)lysine, EC 2.3.1.168
   Isovaleryl-CoA + Dihydrolipoamide <-> S-(3-Methylbutanoyl)-dihydrolipoamide-E + CoA  (cytosol_0)
   Genes: kb|g.236069.CDS.546

6. (S)-2-methylbutanoyl-CoA:enzyme N6-(dihydrolipoyl)lysine, EC 2.3.1.168
   Dihydrolipoamide + 2-Methylbutyryl-CoA <-> CoA + S-(2-Methylbutanoyl)-dihydrolipoamide-E  (cytosol_0)
   Genes: kb|g.236069.CDS.546

7. (2S,3S)-3-Hydroxy-2-methylbutanoyl-CoA hydro-liase, EC 4.2.1.17
   2-methyl-3-hydroxy-butyryl-CoA <-> H2O + Tiglyl-CoA  (cytosol_0)
   Genes: kb|g.236069.CDS.693

8. 2-methylpropanoyl-CoA:enzyme N6-(dihydrolipoyl)lysine, EC 2.3.1.168
   Dihydrolipoamide + Isobutyryl-CoA <-> CoA + S-(2-Methylpropionyl)-dihydrolipoamide  (cytosol_0)
   Genes: kb|g.236069.CDS.546

Subsystem: Valine, leucine and isoleucine degradation